Galactose metabolism in an organism or community that the file does not name
Subsystem of GFM_TBepimetabat3207_SEED_model (celawson87/reverseEcology), a genome-scale metabolic model of an organism or community that the file does not name. It holds 4 reactions and 5 genes.
The model file names no subsystems; reactions are grouped by the subsystem or pathway that their identifiers have in BiGG, VMH, KEGG or MetaCyc, so a group may be only a fragment of its pathway.

- ATP + Galactose ⇌ D-Galactose 1-phosphate + ADP in the cytosol_0. ATP:D-galactose 1-phosphotransferase (EC 2.7.1.6), encoded by kb|g.236056.CDS.598 or kb|g.236056.CDS.607.
- D-Galactose 1-phosphate + UTP ⇌ UDP-galactose + PPi in the cytosol_0. UTP:alpha-D-hexose-1-phosphate uridylyltransferase (EC 2.7.7.10), encoded by kb|g.236056.CDS.510.
- UDP-glucose ⇌ UDP-galactose in the cytosol_0. UDPglucose 4-epimerase (EC 5.1.3.2), encoded by kb|g.236056.CDS.1019.
- ATP + D-Tagatose 6-phosphate ⇌ ADP + D-Tagatose 1,6-biphosphate in the cytosol_0. ATP:D-tagatose-6-phosphate 1-phosphotransferase (EC 2.7.1.145), encoded by kb|g.236056.CDS.304.

Genes: kb|g.236056.CDS.510, kb|g.236056.CDS.598, kb|g.236056.CDS.607, kb|g.236056.CDS.304, kb|g.236056.CDS.1019